Glycolysis/gluconeogenesis in Alloprevotella tannerae ATCC 51259
Subsystem of AGORA 1.03 Alloprevotella tannerae ATCC 51259, a genome-scale metabolic model of Alloprevotella tannerae ATCC 51259. It holds 23 reactions and 40 genes.

1. Enolase (ENO), EC 4.2.1.11
   D-Glycerate 2-phosphate <-> H2O + Phosphoenolpyruvate  (cytosol)
   Genes: g.2651.peg.4131 or g.2651.peg.2494

2. Pyruvate Kinase (PYK), EC 2.7.1.40
   ADP + H+ + Phosphoenolpyruvate -> ATP + pyruvate  (cytosol)
   Genes: g.2651.peg.4012 or g.2651.peg.10

3. Pyruvate,phosphate dikinase. (PPDK), EC 2.7.9.1
   ATP + phosphate + pyruvate -> AMP + H+ + Phosphoenolpyruvate + Diphosphate  (cytosol)
   Genes: g.2651.peg.2309 or g.2651.peg.4105

4. fructose-1-phosphate kinase (FRUK), EC 2.7.1.56
   ATP + D-Fructose 1-phosphate -> ADP + D-Fructose 1,6-bisphosphate + H+  (cytosol)
   Genes: g.2651.peg.1029 or g.2651.peg.3244

5. Fructose-Bisphosphate Aldolase (FBA), EC 4.1.2.13
   D-Fructose 1,6-bisphosphate <-> Dihydroxyacetone phosphate + Glyceraldehyde 3-phosphate  (cytosol)
   Genes: g.2651.peg.3219 or g.2651.peg.4616

6. Triose-Phosphate Isomerase (TPI), EC 5.3.1.1
   Dihydroxyacetone phosphate <-> Glyceraldehyde 3-phosphate  (cytosol)
   Genes: g.2651.peg.2005 or g.2651.peg.4398

7. Glyceraldehyde-3-Phosphate Dehydrogenase (GAPD), EC 1.2.1.12, 1.2.1.59
   Glyceraldehyde 3-phosphate + NAD+ + phosphate <-> 3-Phospho-D-glyceroyl phosphate + H+ + NADH  (cytosol)
   Genes: g.2651.peg.4673 or g.2651.peg.2029

8. Diphosphoglyceromutase (DPGM), EC 5.4.2.4
   3-Phospho-D-glyceroyl phosphate <-> 2,3-bisphosphonato-D-glycerate(5-) + H+  (cytosol)
   Genes: g.2651.peg.1548 or g.2651.peg.810

9. Phosphoglycerate Kinase (PGK), EC 2.7.2.3
   3-Phospho-D-glycerate + ATP <-> 3-Phospho-D-glyceroyl phosphate + ADP  (cytosol)
   Genes: (g.2651.peg.2607 or g.2651.peg.4288) or (g.2651.peg.781 or g.2651.peg.3405)

10. Fructose-Bisphosphatase (FBP), EC 3.1.3.11
   D-Fructose 1,6-bisphosphate + H2O -> D-Fructose 6-phosphate + phosphate  (cytosol)
   Genes: g.2651.peg.3509 or g.2651.peg.3491

11. beta-D-Glucose 6-phosphate ketol-isomerase (G6PI3), EC 5.3.1.9
   beta-D-glucose 6-phosphate <-> D-Fructose 6-phosphate  (cytosol)
   Genes: g.2651.peg.818 or g.2651.peg.1502

12. Phosphofructokinase (PFK), EC 2.7.1.11
   ATP + D-Fructose 6-phosphate -> ADP + D-Fructose 1,6-bisphosphate + H+  (cytosol)
   Genes: g.2651.peg.2514 or g.2651.peg.4736

13. Glucose-6-Phosphate Isomerase (PGI), EC 5.3.1.9
   D-Glucose 6-phosphate <-> D-Fructose 6-phosphate  (cytosol)
   Genes: g.2651.peg.818 or g.2651.peg.1502

14. aldose 1-epimerase (glucose), reversible (GALM1r)
   beta D-glucose <-> D-glucose  (cytosol)
   Genes: g.2651.peg.1760 or g.2651.peg.3969

15. Hexokinase (D-Glucose:ATP) (HEX1), EC 2.7.1.1, 2.7.1.2
   ATP + D-glucose -> ADP + D-Glucose 6-phosphate + H+  (cytosol)
   Genes: g.2651.peg.1121 or g.2651.peg.2210

16. alpha-D-Glucose 6-phosphate ketol-isomerase (G6PI), EC 5.1.3.15, 5.3.1.9
   D-Glucose 6-phosphate <-> beta-D-glucose 6-phosphate  (cytosol)
   Genes: g.2651.peg.818 or g.2651.peg.1502

17. phosphoglucomutase (PGMT2)
   beta D-Glucose 1-phosphate <-> beta-D-glucose 6-phosphate  (cytosol)
   Genes: (g.2651.peg.1890 or g.2651.peg.389) or (g.2651.peg.389 or g.2651.peg.1890)

18. Phosphoglucomutase (PGMT), EC 5.4.2.2, 5.4.2.5, 5.4.2.8
   D-Glucose 1-phosphate <-> D-Glucose 6-phosphate  (cytosol)
   Genes: (g.2651.peg.3896 or g.2651.peg.1832) or (g.2651.peg.1890 or g.2651.peg.389)

19. ATPD-glucose 6-phosphotransferase (HEXb)
   ATP + beta D-glucose -> ADP + beta-D-glucose 6-phosphate + H+  (cytosol)
   Genes: g.2651.peg.2210 or g.2651.peg.1121

20. pyruvate dehydrogenase (dihydrolipoamide dehydrogenase) (PDHc)
   dihydrolipoamide + NAD+ -> H+ + lipoamide + NADH  (cytosol)
   Genes: g.2651.peg.3782 or g.2651.peg.1892

21. Phosphoenolpyruvate Carboxykinase (GTP) (PEPCK)
   GTP + Oxaloacetate -> CO2 + GDP + Phosphoenolpyruvate  (cytosol)
   Genes: g.2651.peg.1501 or g.2651.peg.3833

22. Phosphofructokinase (PFK_2), EC 2.7.1.11, 2.7.1.144, 2.7.1.56
   ATP + D-Tagatose 6-phosphate -> ADP + H+ + D-Tagatose 1,6-biphosphate  (cytosol)
   Genes: (g.2651.peg.4736 or g.2651.peg.2514) or (g.2651.peg.1029 or g.2651.peg.3244)

23. Phosphoglycerate Mutase (PGM), EC 5.4.2.1, 5.4.2.11, 5.4.2.12
   D-Glycerate 2-phosphate <-> 3-Phospho-D-glycerate  (cytosol)
   Genes: g.2651.peg.3647 or g.2651.peg.57

Genes: g.2651.peg.1548, g.2651.peg.810, g.2651.peg.4131, g.2651.peg.2494, g.2651.peg.3219, g.2651.peg.4616, g.2651.peg.3509, g.2651.peg.3491, g.2651.peg.1029, g.2651.peg.3244, g.2651.peg.818, g.2651.peg.1502, g.2651.peg.1760, g.2651.peg.3969, g.2651.peg.4673, g.2651.peg.2029, g.2651.peg.1121, g.2651.peg.2210, g.2651.peg.3782, g.2651.peg.1892, g.2651.peg.1501, g.2651.peg.3833, g.2651.peg.2514, g.2651.peg.4736, g.2651.peg.2607, g.2651.peg.4288, g.2651.peg.781, g.2651.peg.3405, g.2651.peg.3647, g.2651.peg.57, g.2651.peg.3896, g.2651.peg.1832, g.2651.peg.1890, g.2651.peg.389, g.2651.peg.2309, g.2651.peg.4105, g.2651.peg.4012, g.2651.peg.10, g.2651.peg.2005, g.2651.peg.4398